One subsystem of iGC535_HighFructose (cristalzucsd/Nitrosomonaseuropaea), a genome-scale metabolic model of an organism or community that the file does not name: 65 reactions and 25 genes.
The model file names no subsystems; reactions are grouped by the subsystem or pathway that their identifiers have in BiGG, VMH, KEGG or MetaCyc, so a group may be only a fragment of its pathway.

1. Adenylate kinase, EC 2.7.4.3
   AMP + ATP <-> 2 ADP  (cytosol)
   Genes: ALW85_RS10065

2. Adenine phosphoribosyltransferase, EC 2.4.2.7, 2.4.2.8
   Adenine + 5-Phospho-alpha-D-ribose 1-diphosphate -> AMP + Diphosphate  (cytosol)
   Genes: ALW85_RS00940

3. Cytidylate kinase (CMP), EC 2.7.4.14, 2.7.4.25
   ATP + CMP <-> ADP + CDP  (cytosol)
   Genes: ALW85_RS10210

4. Nucleoside-diphosphate kinase (ATP:CDP), EC 2.7.4.6
   ATP + CDP <-> ADP + CTP  (cytosol)
   Genes: ALW85_RS00760

5. Ribonucleoside triphosphate reductase  CTP, EC 1.17.4.2
   CTP + Reduced thioredoxin -> DCTP + H2O + Oxidized thioredoxin  (cytosol)
   Genes: ALW85_RS05390

6. Nucleoside-diphosphate kinase (ATP:dCDP), EC 2.7.4.6
   ATP + DCDP <-> ADP + DCTP  (cytosol)
   Genes: ALW85_RS00760

7. Nucleoside-triphosphatase (CTP), EC 3.6.1.15, 3.6.1.5
   CTP + H2O -> CDP + H+ + Phosphate  (cytosol)
   Genes: ALW85_RS00440

8. Pyruvate kinase(4), EC 2.7.1.40
   CDP + H+ + Phosphoenolpyruvate -> CTP + Pyruvate  (cytosol)
   Genes: ALW85_RS01715

9. Ribonucleoside-diphosphate reductase (CDP), EC 1.17.4.1
   CDP + Reduced thioredoxin -> DCDP + H2O + Oxidized thioredoxin  (cytosol)
   Genes: ALW85_RS12620 and ALW85_RS12625

10. Cytidylate kinase (dCMP), EC 2.7.4.13, 2.7.4.14, 2.7.4.25
   ATP + DCMP <-> ADP + DCDP  (cytosol)
   Genes: ALW85_RS07450

11. Ribonucleoside-diphosphate reductase (CDP) (glutaredoxin)
   CDP + Glutaredoxin (reduced) -> DCDP + Glutaredoxin (oxidized) + H2O  (cytosol)
   Genes: (ALW85_RS11555 and ALW85_RS12625) or (ALW85_RS09950 and ALW85_RS12625)

12. Deoxyguanylate kinase (dGMP:ATP), EC 2.7.4.12, 2.7.4.13, 2.7.4.8
   ATP + DGMP <-> ADP + DGDP  (cytosol)
   Genes: ALW85_RS11780

13. Nucleoside-diphosphate kinase (ATP:dGDP), EC 2.7.4.6
   ATP + DGDP <-> ADP + DGTP  (cytosol)
   Genes: ALW85_RS00760

14. Guanylate kinase (GMP:ATP), EC 2.7.4.8
   ATP + GMP <-> ADP + GDP  (cytosol)
   Genes: ALW85_RS11780

15. Nucleoside-diphosphate kinase (ATP:GDP), EC 2.7.4.6
   ATP + GDP <-> ADP + GTP  (cytosol)
   Genes: ALW85_RS00760

16. Nucleoside-diphosphate kinase (ATP:UDP), EC 2.7.4.6
   ATP + UDP <-> ADP + UTP  (cytosol)
   Genes: ALW85_RS00760

17. Nucleoside triphosphate pyrophosphorylase (utp), EC 3.6.1.8, 3.6.1.9
   H2O + UTP -> H+ + Diphosphate + UMP  (cytosol)
   Genes: ALW85_RS01465

18. UMP kinase, EC 2.7.4.14, 2.7.4.22, 2.7.4.4
   ATP + UMP <-> ADP + UDP  (cytosol)
   Genes: ALW85_RS08930

19. 5'-nucleotidase (UMP), EC 3.1.3.5
   H2O + UMP -> Phosphate + Uridine  (cytosol)
   Genes: ALW85_RS04970

20. Nicotinate-nucleotide adenylyltransferase, EC 2.7.7.1, 2.7.7.18
   ATP + H+ + Nicotinate D-ribonucleotide -> Deamino-NAD+ + Diphosphate  (cytosol)
   Genes: ALW85_RS01895

21. Ribonucleoside-diphosphate reductase (UDP), EC 1.17.4.1
   Reduced thioredoxin + UDP -> DUDP + H2O + Oxidized thioredoxin  (cytosol)
   Genes: ALW85_RS12620 and ALW85_RS12625

22. Uridylate kinase (dUMP), EC 2.7.4.13, 2.7.4.4, 2.7.4.9
   ATP + DUMP <-> ADP + DUDP  (cytosol)
   Genes: ALW85_RS11385

23. Nucleoside-diphosphate kinase (ATP:dUDP), EC 2.7.4.6
   ATP + DUDP <-> ADP + DUTP  (cytosol)
   Genes: ALW85_RS00760

24. DUTP diphosphatase, EC 3.6.1.-, 3.6.1.23, 3.6.1.9
   DUTP + H2O -> DUMP + H+ + Diphosphate  (cytosol)
   Genes: ALW85_RS07650

25. Thymidylate synthase, EC 2.1.1.45
   DUMP + 5,10-Methylenetetrahydrofolate -> 7,8-Dihydrofolate + DTMP  (cytosol)
   Genes: ALW85_RS02995

26. DTMP kinase, EC 2.7.4.12, 2.7.4.13, 2.7.4.9
   ATP + DTMP <-> ADP + DTDP  (cytosol)
   Genes: ALW85_RS11385

27. Nucleoside-diphosphate kinase (ATP:dTDP), EC 2.7.4.6
   ATP + DTDP <-> ADP + DTTP  (cytosol)
   Genes: ALW85_RS00760

28. Nucleoside triphosphate pyrophosphorylase (dttp), EC 3.6.1.19, 3.6.1.9
   DTTP + H2O -> DTMP + H+ + Diphosphate  (cytosol)
   Genes: ALW85_RS01880

29. 5'-nucleotidase (dTMP), EC 3.1.3.35, 3.1.3.5, 3.1.3.89
   DTMP + H2O -> Phosphate + Thymidine  (cytosol)
   Genes: ALW85_RS04970

30. RE2954
   DTDP + H+ + Phosphoenolpyruvate -> DTTP + Pyruvate  (cytosol)
   Genes: ALW85_RS01715

31. 5'-nucleotidase (dUMP), EC 3.1.3.5, 3.1.3.89
   DUMP + H2O -> Deoxyuridine + Phosphate  (cytosol)
   Genes: ALW85_RS04970

32. Ribonucleoside triphosphate reductase  ATP, EC 1.17.4.2
   ATP + Reduced thioredoxin -> DATP + H2O + Oxidized thioredoxin  (cytosol)
   Genes: ALW85_RS05390

33. Nucleoside-diphosphate kinase (ATP:dADP), EC 2.7.4.6
   ATP + DADP <-> ADP + DATP  (cytosol)
   Genes: ALW85_RS00760

34. Nucleoside triphosphate pyrophosphorylase (datp), EC 3.6.1.19, 3.6.1.9
   DATP + H2O -> DAMP + H+ + Diphosphate  (cytosol)
   Genes: ALW85_RS11770

35. Deoxyadenylate kinase, EC 2.7.4.11, 2.7.4.13, 2.7.4.3
   ATP + DAMP <-> ADP + DADP  (cytosol)
   Genes: ALW85_RS10065

36. 5'-nucleotidase (dAMP), EC 3.1.3.5, 3.1.3.89
   DAMP + H2O -> Deoxyadenosine + Phosphate  (cytosol)
   Genes: ALW85_RS04970

37. Ribonucleoside triphosphate reductase  GTP, EC 1.17.4.2
   GTP + Reduced thioredoxin -> DGTP + H2O + Oxidized thioredoxin  (cytosol)
   Genes: ALW85_RS05390

38. Adentylate kinase (GTP), EC 2.7.4.10, 2.7.4.4
   AMP + GTP <-> ADP + GDP  (cytosol)
   Genes: ALW85_RS10065

39. Adentylate kinase (ITP)
   AMP + ITP <-> ADP + IDP  (cytosol)
   Genes: ALW85_RS10065

40. ADPribose diphosphatase, EC 3.6.1.13
   ADPribose + H2O -> AMP + 2 H+ + Alpha-D-Ribose 5-phosphate  (cytosol)
   Genes: ALW85_RS12885

41. Ap4A synthetase, EC 2.7.7
   2 ATP + H+ -> P1,P4-Bis(5'-adenosyl) tetraphosphate + Diphosphate  (cytosol)
   Genes: ALW85_RS12280

42. Ap4A hydrolase, EC 3.6.1.41
   P1,P4-Bis(5'-adenosyl) tetraphosphate + H2O -> 2 ADP + 2 H+  (cytosol)
   Genes: ALW85_RS03220

43. Ap5A hydrolase, EC 3.6.1.61
   P1,P5-Bis(5'-adenosyl) pentaphosphate + H2O -> ADP + ATP + 2 H+  (cytosol)
   Genes: ALW85_RS03220

44. Gp4G hydrolase
   P1,P4-Bis(5'-guanosyl) tetraphosphate + H2O -> 2 GDP + 2 H+  (cytosol)
   Genes: ALW85_RS03220

45. 5'-nucleotidase (dCMP), EC 3.1.3.5, 3.1.3.89
   DCMP + H2O -> Deoxycytidine + Phosphate  (cytosol)
   Genes: ALW85_RS04970

46. 5'-nucleotidase (CMP), EC 3.1.3.5, 3.1.3.91
   CMP + H2O -> Cytidine + Phosphate  (cytosol)
   Genes: ALW85_RS04970

47. 5'-nucleotidase (AMP), EC 3.1.3.5
   AMP + H2O -> Adenosine + Phosphate  (cytosol)
   Genes: ALW85_RS04970

48. Adenosine kinase, EC 2.7.1.20, 2.7.1.74
   Adenosine + ATP -> ADP + AMP + H+  (cytosol)
   Genes: ALW85_RS10065

49. 5'-nucleotidase (dGMP), EC 3.1.3.5, 3.1.3.89
   DGMP + H2O -> Deoxyguanosine + Phosphate  (cytosol)
   Genes: ALW85_RS04970

50. 5'-nucleotidase (GMP), EC 3.1.3.5
   GMP + H2O -> Guanosine + Phosphate  (cytosol)
   Genes: ALW85_RS04970

51. Nucleoside-triphosphatase (ITP), EC 3.6.1, 3.6.1.5
   H2O + ITP -> H+ + IDP + Phosphate  (cytosol)
   Genes: ALW85_RS00440

52. Nucleoside-triphosphatase (GTP), EC 3.6.1.15, 3.6.1.5, 3.6.5.1
   GTP + H2O -> GDP + H+ + Phosphate  (cytosol)
   Genes: ALW85_RS00440

53. Nucleoside triphosphate pyrophosphorylase (ditp), EC 3.6.1.-, 3.6.1.66
   DITP(4-) + H2O -> DIMP C10H12N4O7P + H+ + Diphosphate  (cytosol)
   Genes: ALW85_RS01465

54. 5'-nucleotidase (dIMP)
   DIMP C10H12N4O7P + H2O -> Deoxyinosine + Phosphate  (cytosol)
   Genes: ALW85_RS04970

55. Nucleoside triphosphate pyrophosphorylase (xtp), EC 3.6.1.-, 3.6.1.66
   H2O + XTP -> H+ + Diphosphate + Xanthosine 5'-phosphate  (cytosol)
   Genes: ALW85_RS01465

56. 5'-nucleotidase (XMP), EC 3.1.3.5
   H2O + Xanthosine 5'-phosphate -> Phosphate + Xanthosine  (cytosol)
   Genes: ALW85_RS04970

57. Nucleoside triphosphate pyrophosphorylase (itp), EC 3.6.1.-, 3.6.1.8, 3.6.1.9
   H2O + ITP -> H+ + IMP + Diphosphate  (cytosol)
   Genes: ALW85_RS01465

58. 5'-nucleotidase (IMP), EC 3.1.3.5, 3.1.3.99
   H2O + IMP -> Inosine + Phosphate  (cytosol)
   Genes: ALW85_RS04970

59. Pyruvate kinase(2), EC 2.7.1.40
   H+ + Phosphoenolpyruvate + UDP -> Pyruvate + UTP  (cytosol)
   Genes: ALW85_RS01715

60. Pyruvate kinase(3), EC 2.7.1.40
   GDP + H+ + Phosphoenolpyruvate -> GTP + Pyruvate  (cytosol)
   Genes: ALW85_RS01715

61. Ribonucleoside-diphosphate reductase (ADP), EC 1.17.4.1
   ADP + Reduced thioredoxin -> DADP + H2O + Oxidized thioredoxin  (cytosol)
   Genes: ALW85_RS12620 and ALW85_RS12625

62. Ribonucleoside-diphosphate reductase (ADP) (glutaredoxin)
   ADP + Glutaredoxin (reduced) -> DADP + Glutaredoxin (oxidized) + H2O  (cytosol)

63. Ribonucleoside-diphosphate reductase (GDP), EC 1.17.4.1
   GDP + Reduced thioredoxin -> DGDP + H2O + Oxidized thioredoxin  (cytosol)
   Genes: ALW85_RS12620 and ALW85_RS12625

64. Ribonucleoside-diphosphate reductase (GDP) (glutaredoxin)
   GDP + Glutaredoxin (reduced) -> DGDP + Glutaredoxin (oxidized) + H2O  (cytosol)
   Genes: (ALW85_RS11555 and ALW85_RS12625) or (ALW85_RS09950 and ALW85_RS12625)

65. Ribonucleoside-diphosphate reductase (UDP) (glutaredoxin)
   Glutaredoxin (reduced) + UDP -> DUDP + Glutaredoxin (oxidized) + H2O  (cytosol)
   Genes: (ALW85_RS11555 and ALW85_RS12625) or (ALW85_RS09950 and ALW85_RS12625)

Subsystem: Nucleotide Salvage Pathway